One subsystem of KBase model GCF_000009545.1, a genome-scale metabolic model of Streptococcus uberis 0140J: 3 reactions and 1 gene.
The model file names no subsystems; reactions are grouped by the subsystem or pathway that their identifiers have in BiGG, VMH, KEGG or MetaCyc, so a group may be only a fragment of its pathway.

- ATP + L-Tyrosine + L-Cysteine + 1-deoxy-D-xylulose5-phosphate -> H2O + CO2 + PPi + AMP + L-Alanine + 2 H+ + 4-Methyl-5--2-phosphoethyl-thiazole + 4-Hydroxy-benzylalcohol in the cytosol. thiazole phosphate synthesis, encoded by SUB_RS04290.
- S-Adenosyl-L-methionine + 2-Demethylmenaquinone 8 -> S-Adenosyl-homocysteine + H+ + Menaquinone 8 in the cytosol. S-adenosylmethione:2-demethylmenaquinone methyltransferase, no gene assigned.
- H2O + NAD + AIR -> NADH + 2 Formate + 4 H+ + 4-Amino-5-phosphomethyl-2-methylpyrimidine in the cytosol. 4-amino-2-methyl-5-phosphomethylpyrimidine synthetase, no gene assigned.

Subsystem: Cofactor and Prosthetic Group Biosynthesis